scoGEM: Ubiquinone and other terpenoid-quinone biosynthesis
Organism: Streptomyces coelicolor A3(2)
4 reactions and 9 genes.
The model file names no subsystems; reactions are grouped by the subsystem or pathway that their identifiers have in BiGG, VMH, KEGG or MetaCyc, so a group may be only a fragment of its pathway.

1. S-adenosylmethione:2-demthylmenaquinole methyltransferase (menaquinone 9), EC 2.1.1.163
   Demethylmenaquinol + S-Adenosyl-L-methionine → S-Adenosyl-L-homocysteine + H+ + Menaquinol 9  (cytoplasm)
   Genes: ubiE or SC7H1.10

2. demethylmenaquinone methyltransferase, EC 2.1.1.163
   2-Demethylmenaquinone + S-Adenosyl-L-methionine ⇌ S-Adenosyl-L-homocysteine + Menaquinone 9  (cytoplasm)
   Genes: ubiE or SC7H1.10

3. NADH dehydrogenase (menaquinone-9 & 0 protons), EC 1.6.99.3, 1.6.5.2
   H+ + Menaquinone 9 + NADH → Menaquinol 9 + NAD+  (cytoplasm)
   Genes: SCO3092 or SC4B10.02 or SC5F8.29c or SC1E6.05 or SCJ1.07 or SCD72A.05 or SCO4593

4. 1,4-dihydroxy-2-naphthoate prenyltransferase
   1,4-Dihydroxy-2-naphthoate + all-trans-Nonaprenyl diphosphate → 2-Demethylmenaquinone + CO2 + 2 H+ + Diphosphate  (cytoplasm)